KBase model GCF_000230895.2: Arginine and proline metabolism
Organism: Mycolicibacterium rhodesiae NBB3
23 reactions and 38 genes.
The model file names no subsystems; reactions are grouped by the subsystem or pathway that their identifiers have in BiGG, VMH, KEGG or MetaCyc, so a group may be only a fragment of its pathway.

1. L-Arginine iminohydrolase (rxn00395_c0), EC 3.5.3.6
   H2O + L-Arginine => NH3 + Citrulline  (cytosol)
   Genes: MYCRHN_RS03545 and MYCRHN_RS16480

2. Proline dehydrogenase (rxn09188_c0), EC 1.5.99.8
   FAD + L-Proline <=> FADH2 + 1-Pyrroline-5-carboxylate  (cytosol)
   Genes: MYCRHN_RS17830

3. L-Proline:NADP+ 5-oxidoreductase (rxn00931_c0), EC 1.5.1.2
   NADP + L-Proline <=> NADPH + 2 H+ + 1-Pyrroline-5-carboxylate  (cytosol)
   Genes: MYCRHN_RS05450

4. L-Proline:NAD+ 5-oxidoreductase (rxn00929_c0), EC 1.5.1.2
   NAD + L-Proline <=> NADH + 2 H+ + 1-Pyrroline-5-carboxylate  (cytosol)
   Genes: MYCRHN_RS05450

5. N2-Acetyl-L-ornithine:2-oxoglutarate aminotransferase (rxn01637_c0), EC 2.6.1.11
   2-Oxoglutarate + N-Acetylornithine <=> L-Glutamate + 2-Acetamido-5-oxopentanoate  (cytosol)
   Genes: MYCRHN_RS22695

6. ATP:L-glutamate 5-phosphotransferase (rxn00179_c0), EC 2.7.2.11
   ATP + L-Glutamate <=> ADP + L-Glutamyl 5-phosphate  (cytosol)
   Genes: MYCRHN_RS20545

7. L-glutamate-5-semialdehyde:NADP+ 5-oxidoreductase (phosphorylating) (rxn02373_c0), EC 1.2.1.41
   NADPH + H+ + L-Glutamyl 5-phosphate => NADP + Phosphate + L-Glutamate5-semialdehyde  (cytosol)
   Genes: MYCRHN_RS20600

8. L-glutamate 5-semialdehyde dehydratase (spontaneous) (rxn02374_c0)
   L-Glutamate5-semialdehyde => H2O + H+ + 1-Pyrroline-5-carboxylate  (cytosol)

9. L-Ornithine:2-oxo-acid aminotransferase (rxn00467_c0), EC 2.6.1.13
   2-Oxoglutarate + Ornithine <=> L-Glutamate + L-Glutamate5-semialdehyde  (cytosol)
   Genes: MYCRHN_RS03525

10. Acetyl-CoA:L-glutamate N-acetyltransferase (rxn00192_c0), EC 2.3.1.1
   Acetyl-CoA + L-Glutamate => CoA + H+ + N-Acetyl-L-glutamate  (cytosol)
   Genes: MYCRHN_RS22685

11. N2-Acetyl-L-ornithine:L-glutamate N-acetyltransferase (rxn01636_c0), EC 2.3.1.35
   L-Glutamate + N-Acetylornithine <=> Ornithine + N-Acetyl-L-glutamate  (cytosol)
   Genes: MYCRHN_RS22685

12. Carbamoyl-phosphate:L-ornithine carbamoyltransferase (rxn01019_c0), EC 2.1.3.3
   Ornithine + Carbamoylphosphate => Phosphate + H+ + Citrulline  (cytosol)
   Genes: MYCRHN_RS22700

13. L-ornithine carboxy-lyase (putrescine-forming) (rxn00470_c0), EC 4.1.1.17
   Ornithine + H+ => CO2 + Putrescine  (cytosol)

14. ATP:N-acetyl-L-glutamate 5-phosphotransferase (rxn01917_c0), EC 2.7.2.8
   ATP + N-Acetyl-L-glutamate <=> ADP + n-acetylglutamyl-phosphate  (cytosol)
   Genes: MYCRHN_RS22690

15. N-acetyl-L-glutamate-5-semialdehyde:NADP+ 5-oxidoreductase (phosphrylating) (rxn02465_c0), EC 1.2.1.38
   NADPH + H+ + n-acetylglutamyl-phosphate => NADP + Phosphate + 2-Acetamido-5-oxopentanoate  (cytosol)
   Genes: MYCRHN_RS22680

16. L-Glutamate 5-semialdehyde:NAD+ oxidoreductase (rxn00183_c0), EC 1.2.1.88, 1.5.1.12
   H2O + NAD + L-Glutamate5-semialdehyde => NADH + L-Glutamate + 2 H+  (cytosol)
   Genes: MYCRHN_RS17825

17. 4-Guanidinobutanamide amidohydrolase (rxn02275_c0), EC 3.5.1.4
   H2O + 4-Guanidinobutanamide => NH3 + 4-Guanidinobutanoate  (cytosol)
   Genes: MYCRHN_RS05690

18. L-Arginine amidinohydrolase (rxn00394_c0), EC 3.5.3.1
   H2O + L-Arginine => Ornithine + Urea  (cytosol)
   Genes: MYCRHN_RS28300

19. trans-4-Hydroxy-L-proline:(acceptor) oxidoreductase (rxn02359_c0), EC 1.5.-.-
   FAD + trans-4-Hydroxy-L-proline <=> FADH2 + 3-Hydroxy-L-1-pyrroline-5-carboxylate  (cytosol)
   Genes: MYCRHN_RS17830

20. Agmatine amidinohydrolase (rxn00858_c0), EC 3.5.3.11
   H2O + Agmatine => Urea + Putrescine  (cytosol)
   Genes: MYCRHN_RS28185

21. 4-Aminobutyraldehyde:NAD+ oxidoreductase (rxn01459_c0), EC 1.2.1.3
   H2O + NADP + 4-Aminobutanal => NADPH + 2 H+ + GABA  (cytosol)
   Genes: MYCRHN_RS14760 and MYCRHN_RS00410 and MYCRHN_RS05810 and MYCRHN_RS13295 and MYCRHN_RS29525 and MYCRHN_RS23195 and MYCRHN_RS15460 and MYCRHN_RS30560 and MYCRHN_RS05605 and MYCRHN_RS19640 and MYCRHN_RS15255 and MYCRHN_RS07375 and MYCRHN_RS14660 and MYCRHN_RS07930 and MYCRHN_RS05850 and MYCRHN_RS14835 and MYCRHN_RS28445 and MYCRHN_RS11805 and MYCRHN_RS28145

22. 4-aminobutanal:NAD+ 1-oxidoreductase (rxn01851_c0), EC 1.2.1.-, 1.2.1.19, 1.2.1.3
   H2O + NAD + 4-Aminobutanal => NADH + 2 H+ + GABA  (cytosol)
   Genes: (MYCRHN_RS00410 and MYCRHN_RS14760 and MYCRHN_RS05810 and MYCRHN_RS29525 and MYCRHN_RS23195 and MYCRHN_RS15460 and MYCRHN_RS30560 and MYCRHN_RS05605 and MYCRHN_RS19640 and MYCRHN_RS05850 and MYCRHN_RS15255 and MYCRHN_RS07375 and MYCRHN_RS14660 and MYCRHN_RS13295 and MYCRHN_RS07930 and MYCRHN_RS14835 and MYCRHN_RS11805 and MYCRHN_RS28445 and MYCRHN_RS28145) or MYCRHN_RS26690

23. Urea-1-carboxylate amidohydrolase (rxn00002_c0), EC 3.5.1.54
   H2O + 3 H+ + Allophanate => 2 CO2 + 2 NH3  (cytosol)
   Genes: MYCRHN_RS07160 and MYCRHN_RS07155